A KEGG organism pathway
Organism: Listeria monocytogenes 10403S (serotype 1/2a) (Prokaryotes > Bacteria > Bacilli > Listeria)
Genes are placed on KEGG's reference pathway by orthology. The organism may not use every step.

[Reactions]
- L-Selenocysteine => L-Alanine + Hydrogen selenide. L-Selenocysteine + Reduced acceptor <=> Hydrogen selenide + L-Alanine + Acceptor (R03599, EC 4.4.1.16). Catalysed by cysteine desulfurase / selenocysteine lyase: LMRG_01835.
- L-Selenocysteine => L-Selenocystathionine. O-Phosphorylhomoserine + L-Selenocysteine <=> L-Selenocystathionine + Orthophosphate (R04944, EC 2.5.1.48). Catalysed by cystathionine gamma-synthase: LMRG_01287.
- L-Selenocystathionine => Selenohomocysteine. L-Selenocystathionine + H2O <=> Selenohomocysteine + Ammonia + Pyruvate (R04941, EC 4.4.1.13). Catalysed by cysteine-S-conjugate beta-lyase: LMRG_01288; cysteine-S-conjugate beta-lyase: LMRG_02715.
- Selenohomocysteine => L-Selenomethionine. Selenohomocysteine + 5-Methyltetrahydropteroyltri-L-glutamate <=> L-Selenomethionine + Tetrahydropteroyltri-L-glutamate (R09365, EC 2.1.1.13, 2.1.1.14). Catalysed by 5-methyltetrahydropteroyltriglutamate--homocysteine methyltransferase: LMRG_01286; methionine synthase / methylenetetrahydrofolate reductase (NADH): LMRG_01289.
- L-Selenomethionine => Selenomethionyl-tRNA(Met). ATP + L-Selenomethionine + tRNA(Met) <=> AMP + Diphosphate + Selenomethionyl-tRNA(Met) (R04773, EC 6.1.1.10). Catalysed by methionyl-tRNA synthetase: LMRG_02742.
- L-Selenocysteine => L-Selenocystathionine. O-Succinyl-L-homoserine + L-Selenocysteine <=> L-Selenocystathionine + Succinate (R04946, EC 2.5.1.48). Catalysed by cystathionine gamma-synthase: LMRG_01287.
- Selenite => Hydrogen selenide. Hydrogen selenide + 3 NADP+ + 3 H2O <=> Selenite + 3 NADPH + 5 H+ (R03596, EC 1.8.1.9). Catalysed by thioredoxin reductase (NADPH): LMRG_01770.
- Methylselenic acid => Methaneselenol. 2 NADPH + 2 H+ + Methylselenic acid <=> 2 NADP+ + 2 H2O + Methaneselenol (R09372, EC 1.8.1.9). Catalysed by thioredoxin reductase (NADPH): LMRG_01770.

The pathway described above: Selenocompound metabolism - Listeria monocytogenes 10403S (serotype 1/2a)
KEGG pathway lmt00450
Class: Metabolism > Metabolism of other amino acids
